Mada106 (Talon-Jost/SynCom): gallate degradation III (anaerobic)
Organism: an organism or community that the file does not name
9 reactions and 9 genes.

1. (S)-3-Hydroxybutanoyl-CoA hydro-lyase (rxn02167_c0), EC 4.2.1.55
   (S)-3-Hydroxybutyryl-CoA <=> H2O + Crotonyl-CoA  (cytosol)
   Genes: gnl_DSMZ_unitig_0_quiver_consensus_875199_875924
   KEGG R03026; MetaNetX MNXR97883

2. (3R)-3-Hydroxybutanoyl-CoA hydro-lyase (rxn02168_c0), EC 4.2.1.55
   (R)-3-Hydroxybutanoyl-CoA <=> H2O + Crotonyl-CoA  (cytosol)
   Genes: gnl_DSMZ_unitig_0_quiver_consensus_875199_875924
   KEGG R03027; MetaNetX MNXR107898

3. rxn03874 (rxn03874_c0), EC 4.2.1.55
   H2O + H+ + Crotonyl-CoA <=> 3-Hydroxybutanoyl-CoA  (cytosol)
   Genes: gnl_DSMZ_unitig_0_quiver_consensus_875199_875924
   KEGG R05595; MetaNetX MNXR109706

4. Butyryl-CoA dehydrogenase (Etf complex) (rxn90001_c0), EC 1.3.1.109
   2 NADH + Crotonyl-CoA + 2 Oxidizedferredoxin => 2 NAD + Butyryl-CoA + 2 Reducedferredoxin  (cytosol)
   Genes: gnl_DSMZ_unitig_0_quiver_consensus_2143555_2142407 or gnl_DSMZ_unitig_0_quiver_consensus_2304169_2303027 or gnl_DSMZ_unitig_0_quiver_consensus_2328967_2327798 or gnl_DSMZ_unitig_0_quiver_consensus_334719_333613 or gnl_DSMZ_unitig_0_quiver_consensus_44310_45413 or gnl_DSMZ_unitig_0_quiver_consensus_690165_691319

5. Butanoyl-CoA:acetate CoA-transferase (rxn00875_c0), EC 2.8.3.1, 2.8.3.8
   Acetate + Butyryl-CoA <=> Acetyl-CoA + Butyrate  (cytosol)
   Genes: gnl_DSMZ_unitig_0_quiver_consensus_2292924_2293712 and gnl_DSMZ_unitig_0_quiver_consensus_2293747_2294373
   KEGG R01179; MetaNetX MNXR106854

6. Acetoacetyl-CoA:acetate CoA-transferase (rxn00990_c0), EC 2.8.3.1, 2.8.3.8
   Acetate + Acetoacetyl-CoA <=> Acetyl-CoA + Acetoacetate  (cytosol)
   Genes: gnl_DSMZ_unitig_0_quiver_consensus_2292924_2293712 and gnl_DSMZ_unitig_0_quiver_consensus_2293747_2294373
   KEGG R01359; MetaNetX MNXR95193

7. 3-hydroxy-5-oxohexanoyl-CoA:acetate CoA-transferase (rxn07623_c0), EC 2.8.3.1, 2.8.3.8
   H+ + Acetyl-CoA + 3-Hydroxy-5-oxohexanoate <=> Acetate + 3-Hydroxy-5-oxohexanoyl-CoA  (cytosol)
   Genes: gnl_DSMZ_unitig_0_quiver_consensus_2292924_2293712 and gnl_DSMZ_unitig_0_quiver_consensus_2293747_2294373
   KEGG R07832; MetaNetX MNXR111417

8. Acyl-CoA:acetate CoA-transferase (rxn05833_c0), EC 2.8.3.1, 2.8.3.8
   Acetate + Acyl-CoA => H+ + Acetyl-CoA + Alkanate  (cytosol)
   Genes: gnl_DSMZ_unitig_0_quiver_consensus_2292924_2293712 and gnl_DSMZ_unitig_0_quiver_consensus_2293747_2294373
   KEGG R00393; MetaNetX MNXR106511

9. Acetyl-CoA:hexanoate-CoA transferase (rxn08733_c0), EC 2.8.3.1, 2.8.3.8
   Acetyl-CoA + Hexanoate <=> Acetate + Hexanoyl-CoA  (cytosol)
   Genes: gnl_DSMZ_unitig_0_quiver_consensus_2292924_2293712 and gnl_DSMZ_unitig_0_quiver_consensus_2293747_2294373

Genes: gnl_DSMZ_unitig_0_quiver_consensus_2292924_2293712, gnl_DSMZ_unitig_0_quiver_consensus_2293747_2294373, gnl_DSMZ_unitig_0_quiver_consensus_875199_875924, gnl_DSMZ_unitig_0_quiver_consensus_2143555_2142407, gnl_DSMZ_unitig_0_quiver_consensus_2304169_2303027, gnl_DSMZ_unitig_0_quiver_consensus_2328967_2327798, gnl_DSMZ_unitig_0_quiver_consensus_334719_333613, gnl_DSMZ_unitig_0_quiver_consensus_44310_45413, gnl_DSMZ_unitig_0_quiver_consensus_690165_691319